A KEGG organism pathway
Organism: Ralstonia pickettii 12J (Prokaryotes > Bacteria > Betaproteobacteria > Ralstonia) (part 3 of 9)
Derived from the reference map by orthology, which does not show that the pathway is active here.

Reaction sequence 18:
8. (S)-Malate <=> Oxaloacetate. Reaction R00342 (Rpic_2153), as in step 10 of reaction sequence 5.

Reaction sequence 19:
1. Phosphoenolpyruvate + D-Erythrose 4-phosphate <=> 2-Dehydro-3-deoxy-D-arabino-heptonate 7-phosphate. Phosphoenolpyruvate + D-Erythrose 4-phosphate + H2O <=> 2-Dehydro-3-deoxy-D-arabino-heptonate 7-phosphate + Orthophosphate (R01826, EC 2.5.1.54). Catalysed by 3-deoxy-7-phosphoheptulonate synthase: Rpic_1342, Rpic_2897.
2. 2-Dehydro-3-deoxy-D-arabino-heptonate 7-phosphate <=> 3-Dehydroquinate. 2-Dehydro-3-deoxy-D-arabino-heptonate 7-phosphate <=> 3-Dehydroquinate + Orthophosphate (R03083, EC 4.2.3.4). Catalysed by 3-dehydroquinate synthase: Rpic_3247.
3. 3-Dehydroquinate <=> 3-Dehydroshikimate. 3-Dehydroquinate <=> 3-Dehydroshikimate + H2O (R03084, EC 4.2.1.10). Catalysed by 3-dehydroquinate dehydratase II: Rpic_3030, Rpic_4099.
4. 3-Dehydroshikimate <=> Shikimate. Shikimate + NADP+ <=> 3-Dehydroshikimate + NADPH + H+ (R02413, EC 1.1.1.25). Catalysed by shikimate dehydrogenase: Rpic_3021.
5. Shikimate <=> Shikimate 3-phosphate. ATP + Shikimate <=> ADP + Shikimate 3-phosphate (R02412, EC 2.7.1.71). Catalysed by shikimate kinase: Rpic_3248.
6. Shikimate 3-phosphate <=> 5-O-(1-Carboxyvinyl)-3-phosphoshikimate. Phosphoenolpyruvate + Shikimate 3-phosphate <=> Orthophosphate + 5-O-(1-Carboxyvinyl)-3-phosphoshikimate (R03460, EC 2.5.1.19). Catalysed by 3-phosphoshikimate 1-carboxyvinyltransferase: Rpic_0777.
7. 5-O-(1-Carboxyvinyl)-3-phosphoshikimate <=> Chorismate. 5-O-(1-Carboxyvinyl)-3-phosphoshikimate <=> Chorismate + Orthophosphate (R01714, EC 4.2.3.5). Catalysed by chorismate synthase: Rpic_1987.

Reaction sequence 20:
1. L-Aspartate <=> Iminoaspartate. L-Aspartate + Oxygen <=> Iminoaspartate + Hydrogen peroxide (R00481, EC 1.4.3.16). Catalysed by L-aspartate oxidase: Rpic_2715. Alternatively: L-Aspartate + NAD+ <=> Iminoaspartate + NADH + H+ (R07410, EC 1.4.1.21). Catalysed by aspartate dehydrogenase: Rpic_4503. Alternatively: L-Aspartate + NADP+ <=> Iminoaspartate + NADPH + H+ (R07407, EC 1.4.1.21). Catalysed by aspartate dehydrogenase: Rpic_4503.
2. Iminoaspartate <=> Quinolinate. Quinolinate + 2 H2O + Orthophosphate <=> Iminoaspartate + Glycerone phosphate (R04292, EC 2.5.1.72). Catalysed by quinolinate synthase: Rpic_2717.
3. Quinolinate <=> Nicotinate D-ribonucleotide. Nicotinate D-ribonucleotide + Diphosphate + CO2 <=> Quinolinate + 5-Phospho-alpha-D-ribose 1-diphosphate (R03348, EC 2.4.2.19). Catalysed by nicotinate-nucleotide pyrophosphorylase (carboxylating): Rpic_2716.
4. Nicotinate D-ribonucleotide <=> Deamino-NAD+. ATP + Nicotinate D-ribonucleotide <=> Diphosphate + Deamino-NAD+ (R03005, EC 2.7.7.18). Catalysed by nicotinate-nucleotide adenylyltransferase: Rpic_2391.
5. Deamino-NAD+ <=> NAD+. ATP + Deamino-NAD+ + L-Glutamine + H2O <=> AMP + Diphosphate + NAD+ + L-Glutamate (R00257, EC 6.3.5.1). Catalysed by NAD+ synthase (glutamine-hydrolysing): Rpic_2562.

Reaction sequence 21:
1. D-Fructose 6-phosphate <=> D-Glucosamine 6-phosphate. L-Glutamine + D-Fructose 6-phosphate <=> L-Glutamate + D-Glucosamine 6-phosphate (R00768, EC 2.6.1.16). Catalysed by glutamine---fructose-6-phosphate transaminase (isomerizing): Rpic_0062.
2. D-Glucosamine 6-phosphate <=> alpha-D-Glucosamine 1-phosphate. alpha-D-Glucosamine 1-phosphate <=> D-Glucosamine 6-phosphate (R02060, EC 5.4.2.10). Catalysed by phosphoglucosamine mutase: Rpic_2027.
3. alpha-D-Glucosamine 1-phosphate <=> N-Acetyl-alpha-D-glucosamine 1-phosphate. Acetyl-CoA + alpha-D-Glucosamine 1-phosphate <=> CoA + N-Acetyl-alpha-D-glucosamine 1-phosphate (R05332, EC 2.3.1.157). Catalysed by bifunctional UDP-N-acetylglucosamine pyrophosphorylase / glucosamine-1-phosphate N-acetyltransferase: Rpic_0061.
4. N-Acetyl-alpha-D-glucosamine 1-phosphate <=> UDP-N-acetyl-alpha-D-glucosamine. UTP + N-Acetyl-alpha-D-glucosamine 1-phosphate <=> Diphosphate + UDP-N-acetyl-alpha-D-glucosamine (R00416, EC 2.7.7.23). Catalysed by bifunctional UDP-N-acetylglucosamine pyrophosphorylase / glucosamine-1-phosphate N-acetyltransferase: Rpic_0061.
5. UDP-N-acetyl-alpha-D-glucosamine <=> UDP-N-acetyl-3-(1-carboxyvinyl)-D-glucosamine. Phosphoenolpyruvate + UDP-N-acetyl-alpha-D-glucosamine <=> UDP-N-acetyl-3-(1-carboxyvinyl)-D-glucosamine + Orthophosphate (R00660, EC 2.5.1.7). Catalysed by UDP-N-acetylglucosamine 1-carboxyvinyltransferase: Rpic_3231.
6. UDP-N-acetyl-3-(1-carboxyvinyl)-D-glucosamine <=> UDP-N-acetylmuramate. UDP-N-acetylmuramate + NAD+ <=> UDP-N-acetyl-3-(1-carboxyvinyl)-D-glucosamine + NADH + H+ (R03191, EC 1.3.1.98). Catalysed by UDP-N-acetylmuramate dehydrogenase: Rpic_2827. Alternatively: UDP-N-acetylmuramate + NADP+ <=> UDP-N-acetyl-3-(1-carboxyvinyl)-D-glucosamine + NADPH + H+ (R03192, EC 1.3.1.98). Catalysed by UDP-N-acetylmuramate dehydrogenase: Rpic_2827.

Reaction sequence 22:
1. Chorismate <=> Anthranilate. Chorismate + Ammonia <=> Anthranilate + Pyruvate + H2O (R00985, EC 4.1.3.27). Catalysed by anthranilate synthase component I: Rpic_3123; anthranilate synthase component II: Rpic_3124. Alternatively: Chorismate + L-Glutamine <=> Anthranilate + Pyruvate + L-Glutamate (R00986, EC 4.1.3.27). Catalysed by anthranilate synthase component I: Rpic_3123; anthranilate synthase component II: Rpic_3124.
2. Anthranilate <=> N-(5-Phospho-D-ribosyl)anthranilate. N-(5-Phospho-D-ribosyl)anthranilate + Diphosphate <=> Anthranilate + 5-Phospho-alpha-D-ribose 1-diphosphate (R01073, EC 2.4.2.18). Catalysed by anthranilate phosphoribosyltransferase: Rpic_3126.
3. N-(5-Phospho-D-ribosyl)anthranilate <=> 1-(2-Carboxyphenylamino)-1-deoxy-D-ribulose 5-phosphate (R03509, EC 5.3.1.24). Catalysed by phosphoribosylanthranilate isomerase: Rpic_2138.
4. 1-(2-Carboxyphenylamino)-1-deoxy-D-ribulose 5-phosphate <=> Indoleglycerol phosphate. 1-(2-Carboxyphenylamino)-1-deoxy-D-ribulose 5-phosphate <=> Indoleglycerol phosphate + CO2 + H2O (R03508, EC 4.1.1.48). Catalysed by indole-3-glycerol phosphate synthase: Rpic_3127.
5. Indoleglycerol phosphate <=> L-Tryptophan. L-Serine + Indoleglycerol phosphate <=> L-Tryptophan + D-Glyceraldehyde 3-phosphate + H2O (R02722, EC 4.2.1.20). Catalysed by tryptophan synthase alpha chain: Rpic_2135; tryptophan synthase beta chain: Rpic_2137.

Reaction sequence 23:
1. L-Glutamate <=> N-Acetyl-L-glutamate. Acetyl-CoA + L-Glutamate <=> CoA + N-Acetyl-L-glutamate (R00259, EC 2.3.1.1). Catalysed by glutamate N-acetyltransferase / amino-acid N-acetyltransferase: Rpic_3078; amino-acid N-acetyltransferase: Rpic_1078.
2. N-Acetyl-L-glutamate <=> N-Acetyl-L-glutamate 5-phosphate. ATP + N-Acetyl-L-glutamate <=> ADP + N-Acetyl-L-glutamate 5-phosphate (R02649, EC 2.7.2.8). Catalysed by acetylglutamate kinase: Rpic_3717.
3. N-Acetyl-L-glutamate 5-phosphate <=> N-Acetyl-L-glutamate 5-semialdehyde. N-Acetyl-L-glutamate 5-semialdehyde + Orthophosphate + NADP+ <=> N-Acetyl-L-glutamate 5-phosphate + NADPH + H+ (R03443, EC 1.2.1.38). Catalysed by N-acetyl-gamma-glutamyl-phosphate reductase: Rpic_0043, Rpic_3616.
4. N-Acetyl-L-glutamate 5-semialdehyde <=> N-Acetylornithine. N-Acetylornithine + 2-Oxoglutarate <=> N-Acetyl-L-glutamate 5-semialdehyde + L-Glutamate (R02283, EC 2.6.1.11). Catalysed by acetylornithine/N-succinyldiaminopimelate aminotransferase: Rpic_2703.
5. N-Acetylornithine <=> L-Ornithine. N-Acetylornithine + H2O <=> Acetate + L-Ornithine (R00669, EC 3.5.1.16). Catalysed by acetylornithine deacetylase: Rpic_1905, Rpic_3112. Alternatively: N-Acetylornithine + L-Glutamate <=> L-Ornithine + N-Acetyl-L-glutamate (R02282, EC 2.3.1.35). Catalysed by glutamate N-acetyltransferase / amino-acid N-acetyltransferase: Rpic_3078.

Reaction sequence 24:
1. Acetyl-CoA + Oxaloacetate <=> Citrate. Reaction R00351 (Rpic_2146, Rpic_3564, Rpic_4041, Rpic_3860), as in step 1 of reaction sequence 5.
2. Citrate <=> cis-Aconitate. Reaction R01325 (Rpic_2158, Rpic_4479, Rpic_4553), as in step 2 of reaction sequence 5.
3. cis-Aconitate <=> Isocitrate. Reaction R01900 (Rpic_2158, Rpic_4479, Rpic_4553), as in step 2 of reaction sequence 5.
4. Isocitrate <=> Glyoxylate. Isocitrate <=> Succinate + Glyoxylate (R00479, EC 4.1.3.1). Catalysed by isocitrate/methylisocitrate lyase: Rpic_0542, Rpic_1232, Rpic_4801.
5. Acetyl-CoA + Glyoxylate <=> (S)-Malate. (S)-Malate + CoA <=> Acetyl-CoA + H2O + Glyoxylate (R00472, EC 2.3.3.9). Catalysed by malate synthase: Rpic_1236.
6. (S)-Malate <=> Oxaloacetate. Reaction R00342 (Rpic_2153), as in step 10 of reaction sequence 5.

Reaction sequence 25:
1. L-Aspartate <=> 4-Phospho-L-aspartate. Reaction R00480 (Rpic_1012), as in step 1 of reaction sequence 11.
2. 4-Phospho-L-aspartate <=> L-Aspartate 4-semialdehyde. Reaction R02291 (Rpic_2141), as in step 2 of reaction sequence 11.
3. L-Aspartate 4-semialdehyde <=> L-Homoserine. L-Homoserine + NAD+ <=> L-Aspartate 4-semialdehyde + NADH + H+ (R01773, EC 1.1.1.3). Catalysed by homoserine dehydrogenase: Rpic_1202. Alternatively: L-Homoserine + NADP+ <=> L-Aspartate 4-semialdehyde + NADPH + H+ (R01775, EC 1.1.1.3). Catalysed by homoserine dehydrogenase: Rpic_1202.
4. L-Homoserine <=> O-Phospho-L-homoserine. ATP + L-Homoserine <=> ADP + O-Phospho-L-homoserine (R01771, EC 2.7.1.39). Catalysed by homoserine kinase type II: Rpic_2438.
5. O-Phospho-L-homoserine <=> L-Threonine. O-Phospho-L-homoserine + H2O <=> L-Threonine + Orthophosphate (R01466, EC 4.2.3.1). Catalysed by threonine synthase: Rpic_1203.

Reaction sequence 26:
1. Xanthine <=> Urate. Xanthine + NAD+ + H2O <=> Urate + NADH + H+ (R02103, EC 1.17.1.4). Catalysed by xanthine dehydrogenase YagR molybdenum-binding subunit: Rpic_3374; xanthine dehydrogenase YagS FAD-binding subunit: Rpic_3375; xanthine dehydrogenase small subunit: Rpic_2246; xanthine dehydrogenase large subunit: Rpic_2247; xanthine dehydrogenase YagT iron-sulfur-binding subunit: Rpic_3376.
2. Urate <=> 5-Hydroxyisourate. Urate + NADH + H+ + Oxygen <=> 5-Hydroxyisourate + NAD+ + H2O (R09514, EC 1.14.13.113). Catalysed by FAD-dependent urate hydroxylase: Rpic_2082.
3. 5-Hydroxyisourate <=> 5-Hydroxy-2-oxo-4-ureido-2,5-dihydro-1H-imidazole-5-carboxylate. 5-Hydroxyisourate + H2O <=> 5-Hydroxy-2-oxo-4-ureido-2,5-dihydro-1H-imidazole-5-carboxylate (R06601, EC 3.5.2.17). Catalysed by 5-hydroxyisourate hydrolase: Rpic_2256.
4. 5-Hydroxy-2-oxo-4-ureido-2,5-dihydro-1H-imidazole-5-carboxylate <=> (S)-Allantoin. 5-Hydroxy-2-oxo-4-ureido-2,5-dihydro-1H-imidazole-5-carboxylate <=> (S)-Allantoin + CO2 (R06604, EC 4.1.1.97). Catalysed by 2-oxo-4-hydroxy-4-carboxy-5-ureidoimidazoline decarboxylase: Rpic_2261.
5. (S)-Allantoin <=> Allantoate. (S)-Allantoin + H2O <=> Allantoate (R02425, EC 3.5.2.5). Catalysed by allantoinase: Rpic_2260.
6. Allantoate <=> Urea. Allantoate + H2O <=> (S)-Ureidoglycolate + Urea (R02422, EC 3.5.3.4). Catalysed by allantoicase: Rpic_3472.

Reaction sequence 27:
1. UDP <=> dUDP. Reaction R02018 (Rpic_3047, Rpic_4403, Rpic_3046), as in step 7 of reaction sequence 14.
2. dUDP <=> dUTP. Reaction R02331 (Rpic_1055), as in step 8 of reaction sequence 14.
3. dUTP <=> dUMP. dUTP + H2O <=> dUMP + Diphosphate (R02100, EC 3.6.1.23). Catalysed by dUTP diphosphatase: Rpic_2732.
4. dUMP <=> dTMP. dUMP + 5,10-Methylenetetrahydrofolate <=> Dihydrofolate + dTMP (R02101, EC 2.1.1.45). Catalysed by thymidylate synthase: Rpic_0818.
5. dTMP <=> dTDP. ATP + dTMP <=> ADP + dTDP (R02094, EC 2.7.4.9). Catalysed by dTMP kinase: Rpic_1425.
6. dTDP <=> dTTP. ATP + dTDP <=> ADP + dTTP (R02093, EC 2.7.4.6). Catalysed by nucleoside-diphosphate kinase: Rpic_1055.

Reaction sequence 28 (genes listed for only part of it):
1. AMP <=> IMP. Reaction R00181. No gene is listed for this step.
2. IMP <=> Inosine. IMP + H2O <=> Inosine + Orthophosphate (R01126, EC 3.1.3.5). Catalysed by 5'/3'-nucleotidase: Rpic_1048.
3. From the substrate of step 1: AMP <=> Adenosine. AMP + H2O <=> Adenosine + Orthophosphate (R00183, EC 3.1.3.5). Catalysed by 5'/3'-nucleotidase: Rpic_1048.
4. Adenosine <=> Inosine. Adenosine + H2O <=> Inosine + Ammonia (R01560, EC 3.5.4.4). Catalysed by purine-nucleoside/S-methyl-5'-thioadenosine phosphorylase / adenosine deaminase: Rpic_1918.
5. Inosine <=> Hypoxanthine. Inosine + Orthophosphate <=> Hypoxanthine + alpha-D-Ribose 1-phosphate (R01863, EC 2.4.2.1). Catalysed by purine-nucleoside/S-methyl-5'-thioadenosine phosphorylase / adenosine deaminase: Rpic_1918; purine/pyrimidine-nucleoside phosphorylase: Rpic_2828.
6. Hypoxanthine <=> Xanthine. Hypoxanthine + NAD+ + H2O <=> Xanthine + NADH + H+ (R01768, EC 1.17.1.4). Catalysed by xanthine dehydrogenase YagR molybdenum-binding subunit: Rpic_3374; xanthine dehydrogenase YagS FAD-binding subunit: Rpic_3375; xanthine dehydrogenase small subunit: Rpic_2246; xanthine dehydrogenase large subunit: Rpic_2247; xanthine dehydrogenase YagT iron-sulfur-binding subunit: Rpic_3376.
7. Xanthine <=> Urate. Reaction R02103 (Rpic_3374, Rpic_3375, Rpic_2246, Rpic_2247, Rpic_3376), as in step 1 of reaction sequence 26.

Reaction sequence 29:
1. IMP <=> Xanthosine 5'-phosphate. IMP + NAD+ + H2O <=> Xanthosine 5'-phosphate + NADH + H+ (R01130, EC 1.1.1.205). Catalysed by IMP dehydrogenase: Rpic_1306.
2. Xanthosine 5'-phosphate <=> GMP. ATP + Xanthosine 5'-phosphate + Ammonia <=> AMP + Diphosphate + GMP (R01230, EC 6.3.5.2). Catalysed by GMP synthase (glutamine-hydrolysing): Rpic_0998, Rpic_1308. Alternatively: ATP + Xanthosine 5'-phosphate + L-Glutamine + H2O <=> AMP + Diphosphate + GMP + L-Glutamate (R01231, EC 6.3.5.2). Catalysed by GMP synthase (glutamine-hydrolysing): Rpic_0998, Rpic_1308.
3. GMP <=> GDP. ATP + GMP <=> ADP + GDP (R00332, EC 2.7.4.8). Catalysed by guanylate kinase: Rpic_2276.
4. GDP <=> GTP. ATP + GDP <=> ADP + GTP (R00330, EC 2.7.4.6). Catalysed by nucleoside-diphosphate kinase: Rpic_1055.

Reaction sequence 30:
1. UMP <=> UDP. ATP + UMP <=> ADP + UDP (R00158, EC 2.7.4.22). Catalysed by uridylate kinase: Rpic_1280.
2. UDP <=> UTP. ATP + UDP <=> ADP + UTP (R00156, EC 2.7.4.6). Catalysed by nucleoside-diphosphate kinase: Rpic_1055.
3. UTP <=> CTP. ATP + UTP + Ammonia <=> ADP + Orthophosphate + CTP (R00571, EC 6.3.4.2). Catalysed by CTP synthase: Rpic_0969. Alternatively: ATP + UTP + L-Glutamine + H2O <=> ADP + Orthophosphate + CTP + L-Glutamate (R00573, EC 6.3.4.2). Catalysed by CTP synthase: Rpic_0969.
4. CTP <=> CDP. ATP + CDP <=> ADP + CTP (R00570, EC 2.7.4.6). Catalysed by nucleoside-diphosphate kinase: Rpic_1055.

Reaction sequence 31:
1. L-Tyrosine <=> 3-(4-Hydroxyphenyl)pyruvate. L-Tyrosine + 2-Oxoglutarate <=> 3-(4-Hydroxyphenyl)pyruvate + L-Glutamate (R00734, EC 2.6.1.57, 2.6.1.9). Catalysed by histidinol-phosphate aminotransferase: Rpic_0775, Rpic_3228, Rpic_3368; aromatic-amino-acid transaminase: Rpic_0875.
2. 3-(4-Hydroxyphenyl)pyruvate <=> Homogentisate. 3-(4-Hydroxyphenyl)pyruvate + Oxygen <=> Homogentisate + CO2 (R02521, EC 1.13.11.27). Catalysed by 4-hydroxyphenylpyruvate dioxygenase: Rpic_3388, Rpic_4300.
3. Homogentisate <=> 4-Maleylacetoacetate. Homogentisate + Oxygen <=> 4-Maleylacetoacetate (R02519, EC 1.13.11.5). Catalysed by homogentisate 1,2-dioxygenase: Rpic_4534.
4. 4-Maleylacetoacetate <=> 4-Fumarylacetoacetate (R03181, EC 5.2.1.2). Catalysed by maleylacetoacetate isomerase: Rpic_0240.
5. 4-Fumarylacetoacetate <=> Acetoacetate + Fumarate. Acetoacetate + Fumarate <=> 4-Fumarylacetoacetate + H2O (R01364, EC 3.7.1.2). Catalysed by fumarylacetoacetase: Rpic_4535; fumarylacetoacetate (FAA) hydrolase: Rpic_0155.

Reaction sequence 32:
1. L-Valine <=> 3-Methyl-2-oxobutanoic acid. Reaction R01214 (Rpic_4107), as in step 5 of reaction sequence 6.
2. 3-Methyl-2-oxobutanoic acid <=> 2-Dehydropantoate. 5,10-Methylenetetrahydrofolate + 3-Methyl-2-oxobutanoic acid + H2O <=> Tetrahydrofolate + 2-Dehydropantoate (R01226, EC 2.1.2.11). Catalysed by 3-methyl-2-oxobutanoate hydroxymethyltransferase: Rpic_2865.
3. 2-Dehydropantoate <=> (R)-Pantoate. (R)-Pantoate + NADP+ <=> 2-Dehydropantoate + NADPH + H+ (R02472, EC 1.1.1.169). Catalysed by 2-dehydropantoate 2-reductase: Rpic_0059, Rpic_3558, Rpic_4857.
4. New starting compound: L-Aspartate <=> beta-Alanine. L-Aspartate <=> beta-Alanine + CO2 (R00489, EC 4.1.1.11). Catalysed by aspartate 1-decarboxylase: Rpic_2970.
5. (R)-Pantoate + beta-Alanine <=> Pantothenate. ATP + (R)-Pantoate + beta-Alanine <=> AMP + Diphosphate + Pantothenate (R02473, EC 6.3.2.1). Catalysed by pantoate--beta-alanine ligase: Rpic_2600.

Reaction sequence 33:
1. D-Fructose 6-phosphate + D-Glyceraldehyde 3-phosphate <=> D-Erythrose 4-phosphate + D-Xylulose 5-phosphate (R01067, EC 2.2.1.1). Catalysed by transketolase: Rpic_2989.
2. D-Erythrose 4-phosphate + D-Fructose 6-phosphate <=> Sedoheptulose 7-phosphate + D-Glyceraldehyde 3-phosphate. Sedoheptulose 7-phosphate + D-Glyceraldehyde 3-phosphate <=> D-Erythrose 4-phosphate + D-Fructose 6-phosphate (R08575, EC 2.2.1.2). Catalysed by transaldolase: Rpic_1075.
3. Sedoheptulose 7-phosphate + D-Glyceraldehyde 3-phosphate <=> D-Ribose 5-phosphate + D-Xylulose 5-phosphate (R01641, EC 2.2.1.1). Catalysed by transketolase: Rpic_2989.
4. D-Xylulose 5-phosphate <=> D-Ribulose 5-phosphate. D-Ribulose 5-phosphate <=> D-Xylulose 5-phosphate (R01529, EC 5.1.3.1). Catalysed by ribulose-phosphate 3-epimerase: Rpic_3121.
5. D-Ribulose 5-phosphate <=> D-Ribose 5-phosphate. D-Ribose 5-phosphate <=> D-Ribulose 5-phosphate (R01056, EC 5.3.1.6). Catalysed by ribose 5-phosphate isomerase A: Rpic_1076.

Reaction sequence 34:
1. Pantothenate <=> D-4'-Phosphopantothenate. ATP + Pantothenate <=> ADP + D-4'-Phosphopantothenate (R03018, EC 2.7.1.33). Catalysed by type III pantothenate kinase: Rpic_0166.
2. D-4'-Phosphopantothenate <=> (R)-4'-Phosphopantothenoyl-L-cysteine. CTP + D-4'-Phosphopantothenate + L-Cysteine <=> CMP + Diphosphate + (R)-4'-Phosphopantothenoyl-L-cysteine (R04231, EC 6.3.2.5). Catalysed by phosphopantothenoylcysteine decarboxylase / phosphopantothenate---cysteine ligase: Rpic_2730.
3. (R)-4'-Phosphopantothenoyl-L-cysteine <=> Pantetheine 4'-phosphate. (R)-4'-Phosphopantothenoyl-L-cysteine <=> Pantetheine 4'-phosphate + CO2 (R03269, EC 4.1.1.36). Catalysed by phosphopantothenoylcysteine decarboxylase / phosphopantothenate---cysteine ligase: Rpic_2730.
4. Pantetheine 4'-phosphate <=> Dephospho-CoA. ATP + Pantetheine 4'-phosphate <=> Diphosphate + Dephospho-CoA (R03035, EC 2.7.7.3). Catalysed by pantetheine-phosphate adenylyltransferase: Rpic_0245.
5. Dephospho-CoA <=> CoA. ATP + Dephospho-CoA <=> ADP + CoA (R00130, EC 2.7.1.24). Catalysed by dephospho-CoA kinase: Rpic_3073.

Reaction sequence 35:
1. Pimeloyl-[acyl-carrier protein] <=> 8-Amino-7-oxononanoate. Pimeloyl-[acyl-carrier protein] + L-Alanine <=> 8-Amino-7-oxononanoate + Acyl-carrier protein + CO2 (R10124, EC 2.3.1.47). Catalysed by 8-amino-7-oxononanoate synthase: Rpic_1372.
2. New starting compound: Pimeloyl-CoA <=> 8-Amino-7-oxononanoate. Pimeloyl-CoA + L-Alanine <=> 8-Amino-7-oxononanoate + CoA + CO2 (R03210, EC 2.3.1.47). Catalysed by 8-amino-7-oxononanoate synthase: Rpic_1372.
3. 8-Amino-7-oxononanoate <=> 7,8-Diaminononanoate. S-Adenosyl-L-methionine + 8-Amino-7-oxononanoate <=> S-Adenosyl-4-methylthio-2-oxobutanoate + 7,8-Diaminononanoate (R03231, EC 2.6.1.62). Catalysed by adenosylmethionine---8-amino-7-oxononanoate aminotransferase: Rpic_1371.
4. 7,8-Diaminononanoate <=> Dethiobiotin. ATP + 7,8-Diaminononanoate + CO2 <=> ADP + Orthophosphate + Dethiobiotin (R03182, EC 6.3.3.3). Catalysed by dethiobiotin synthetase: Rpic_1373.
5. Dethiobiotin <=> Biotin. Dethiobiotin + Sulfur donor + 2 S-Adenosyl-L-methionine + 2 e- + 2 H+ <=> Biotin + 2 L-Methionine + 2 5'-Deoxyadenosine (R01078, EC 2.8.1.6). Catalysed by biotin synthase: Rpic_0117.

Reaction sequence 36:
1. 3,4-Dihydroxyphenylacetate <=> 2-Hydroxy-5-carboxymethylmuconate semialdehyde. 3,4-Dihydroxyphenylacetate + Oxygen <=> 2-Hydroxy-5-carboxymethylmuconate semialdehyde (R03303, EC 1.13.11.15). Catalysed by 3,4-dihydroxyphenylacetate 2,3-dioxygenase: Rpic_1957.
2. 2-Hydroxy-5-carboxymethylmuconate semialdehyde <=> 5-Carboxymethyl-2-hydroxymuconate. 2-Hydroxy-5-carboxymethylmuconate semialdehyde + NAD+ + H2O <=> 5-Carboxymethyl-2-hydroxymuconate + NADH + H+ (R04418, EC 1.2.1.60). Catalysed by 5-carboxymethyl-2-hydroxymuconic-semialdehyde dehydrogenase: Rpic_1958.
3. 5-Carboxymethyl-2-hydroxymuconate <=> 5-Carboxy-2-oxohept-3-enedioate (R04379, EC 5.3.3.10). Catalysed by 5-carboxymethyl-2-hydroxymuconate isomerase: Rpic_1956, Rpic_2683.
4. 5-Carboxy-2-oxohept-3-enedioate <=> 2-Hydroxyhepta-2,4-dienedioate. 5-Carboxy-2-oxohept-3-enedioate <=> 2-Hydroxyhepta-2,4-dienedioate + CO2 (R04380, EC 4.1.1.68). Catalysed by 5-oxopent-3-ene-1,2,5-tricarboxylate decarboxylase / 2-hydroxyhepta-2,4-diene-1,7-dioate isomerase: Rpic_1959, Rpic_1960.
5. 2-Hydroxyhepta-2,4-dienedioate <=> 2-Oxohept-3-enedioate. 2-Oxohept-3-enedioate <=> 2-Hydroxyhepta-2,4-dienedioate (R04134, EC 5.3.3.-). Catalysed by 5-oxopent-3-ene-1,2,5-tricarboxylate decarboxylase / 2-hydroxyhepta-2,4-diene-1,7-dioate isomerase: Rpic_1959, Rpic_1960.

Reaction sequence 37:
1. D-Galactonate <=> 2-Dehydro-3-deoxy-D-galactonate. D-Galactonate <=> 2-Dehydro-3-deoxy-D-galactonate + H2O (R03033, EC 4.2.1.6). Catalysed by galactonate dehydratase: Rpic_2990.
2. 2-Dehydro-3-deoxy-D-galactonate <=> 2-Dehydro-3-deoxy-6-phospho-D-galactonate. ATP + 2-Dehydro-3-deoxy-D-galactonate <=> ADP + 2-Dehydro-3-deoxy-6-phospho-D-galactonate (R03387, EC 2.7.1.58). Catalysed by 2-dehydro-3-deoxygalactonokinase: Rpic_2998.
3. 2-Dehydro-3-deoxy-6-phospho-D-galactonate <=> D-Glyceraldehyde 3-phosphate. 2-Dehydro-3-deoxy-6-phospho-D-galactonate <=> Pyruvate + D-Glyceraldehyde 3-phosphate (R01064, EC 4.1.2.21). Catalysed by 2-dehydro-3-deoxyphosphogalactonate aldolase: Rpic_2991.
4. D-Glyceraldehyde 3-phosphate <=> 3-Phospho-D-glyceroyl phosphate. Reaction R01061 (Rpic_2988), as in step 6 of reaction sequence 10.
5. 3-Phospho-D-glyceroyl phosphate <=> 3-Phospho-D-glycerate. Reaction R01512 (Rpic_0491), as in step 7 of reaction sequence 10.

Reaction sequence 38:
1. GTP <=> (8S)-3',8-Cyclo-7,8-dihydroguanosine 5'-triphosphate. GTP + S-Adenosyl-L-methionine + Reduced acceptor <=> (8S)-3',8-Cyclo-7,8-dihydroguanosine 5'-triphosphate + 5'-Deoxyadenosine + L-Methionine + Acceptor (R09394, EC 4.1.99.22). Catalysed by GTP 3',8-cyclase: Rpic_0904.
2. (8S)-3',8-Cyclo-7,8-dihydroguanosine 5'-triphosphate <=> Precursor Z. (8S)-3',8-Cyclo-7,8-dihydroguanosine 5'-triphosphate + H2O <=> Precursor Z + Diphosphate (R11372, EC 4.6.1.17). Catalysed by cyclic pyranopterin monophosphate synthase: Rpic_0481.
3. Precursor Z <=> Molybdopterin. Precursor Z + 2 Thiocarboxy-[sulfur-carrier protein] <=> Molybdopterin + 2 Sulfur-carrier protein (R09395, EC 2.8.1.12). Catalysed by molybdopterin synthase catalytic subunit: Rpic_1207.
4. Molybdopterin <=> Adenylated molybdopterin. ATP + Molybdopterin <=> Diphosphate + Adenylated molybdopterin (R09726, EC 2.7.7.75). Catalysed by molybdopterin adenylyltransferase: Rpic_0814.
5. Adenylated molybdopterin <=> Molybdoenzyme molybdenum cofactor. Adenylated molybdopterin + Molybdate <=> Molybdoenzyme molybdenum cofactor + AMP + H2O (R09735, EC 2.10.1.1). Catalysed by molybdopterin molybdotransferase: Rpic_0902, Rpic_1205.

Reaction sequence 39:
1. IMP <=> N6-(1,2-Dicarboxyethyl)-AMP. GTP + IMP + L-Aspartate <=> GDP + Orthophosphate + N6-(1,2-Dicarboxyethyl)-AMP (R01135, EC 6.3.4.4). Catalysed by adenylosuccinate synthase: Rpic_1070.
2. N6-(1,2-Dicarboxyethyl)-AMP <=> AMP. N6-(1,2-Dicarboxyethyl)-AMP <=> Fumarate + AMP (R01083, EC 4.3.2.2). Catalysed by adenylosuccinate lyase: Rpic_2964.
3. AMP <=> ADP. ATP + AMP <=> 2 ADP (R00127, EC 2.7.4.3). Catalysed by adenylate kinase: Rpic_2810.
4. ADP <=> ATP. ATP + NDP <=> ADP + Nucleoside triphosphate (R00331, EC 2.7.4.6). Catalysed by nucleoside-diphosphate kinase: Rpic_1055.

Reaction sequence 40:
1. D-Ribulose 5-phosphate <=> D-Arabinose 5-phosphate. D-Arabinose 5-phosphate <=> D-Ribulose 5-phosphate (R01530, EC 5.3.1.13). Catalysed by arabinose-5-phosphate isomerase: Rpic_0268.
2. D-Arabinose 5-phosphate <=> 3-Deoxy-D-manno-octulosonate 8-phosphate. 3-Deoxy-D-manno-octulosonate 8-phosphate + Orthophosphate <=> Phosphoenolpyruvate + D-Arabinose 5-phosphate + H2O (R03254, EC 2.5.1.55). Catalysed by 2-dehydro-3-deoxyphosphooctonate aldolase (KDO 8-P synthase): Rpic_0970.
3. 3-Deoxy-D-manno-octulosonate 8-phosphate <=> 3-Deoxy-D-manno-octulosonate. 3-Deoxy-D-manno-octulosonate 8-phosphate + H2O <=> 3-Deoxy-D-manno-octulosonate + Orthophosphate (R03350, EC 3.1.3.45). Catalysed by 3-deoxy-D-manno-octulosonate 8-phosphate phosphatase (KDO 8-P phosphatase): Rpic_0267.
4. 3-Deoxy-D-manno-octulosonate <=> CMP-3-deoxy-D-manno-octulosonate. CTP + 3-Deoxy-D-manno-octulosonate <=> Diphosphate + CMP-3-deoxy-D-manno-octulosonate (R03351, EC 2.7.7.38). Catalysed by 3-deoxy-manno-octulosonate cytidylyltransferase (CMP-KDO synthetase): Rpic_2809.

Reaction sequence 41 (genes listed for only part of it):
1. L-Histidine <=> Urocanate. L-Histidine <=> Urocanate + Ammonia (R01168, EC 4.3.1.3). Catalysed by histidine ammonia-lyase: Rpic_2880, Rpic_4767.
2. Urocanate <=> 4-Imidazolone-5-propanoate. 4-Imidazolone-5-propanoate <=> Urocanate + H2O (R02914, EC 4.2.1.49). Catalysed by urocanate hydratase: Rpic_2881.
3. 4-Imidazolone-5-propanoate <=> N-Formimino-L-glutamate. 4-Imidazolone-5-propanoate + H2O <=> N-Formimino-L-glutamate (R02288, EC 3.5.2.7). Catalysed by imidazolonepropionase: Rpic_2878.
4. N-Formimino-L-glutamate <=> N-Formyl-L-glutamate. Reaction R02286. No gene is listed for this step.
5. N-Formyl-L-glutamate <=> L-Glutamate. Reaction R00525. No gene is listed for this step.
- Alternative to steps 4-5: N-Formimino-L-glutamate <=> L-Glutamate. N-Formimino-L-glutamate + H2O <=> L-Glutamate + Formamide (R02285, EC 3.5.3.8). Catalysed by formiminoglutamase: Rpic_2795, Rpic_2879.

Reaction sequence 42:
1. beta-D-Glucose 6-phosphate <=> D-Glucono-1,5-lactone 6-phosphate. beta-D-Glucose 6-phosphate + NADP+ <=> D-Glucono-1,5-lactone 6-phosphate + NADPH + H+ (R02736, EC 1.1.1.363, 1.1.1.49). Catalysed by glucose-6-phosphate 1-dehydrogenase: Rpic_4867.
2. D-Glucono-1,5-lactone 6-phosphate <=> 6-Phospho-D-gluconate. D-Glucono-1,5-lactone 6-phosphate + H2O <=> 6-Phospho-D-gluconate (R02035, EC 3.1.1.31). Catalysed by 6-phosphogluconolactonase: Rpic_4866; 6-phosphogluconolactonase: Rpic_3701.
3. 6-Phospho-D-gluconate <=> 2-Dehydro-3-deoxy-6-phospho-D-gluconate. 6-Phospho-D-gluconate <=> 2-Dehydro-3-deoxy-6-phospho-D-gluconate + H2O (R02036, EC 4.2.1.12). Catalysed by phosphogluconate dehydratase: Rpic_4868.
4. 2-Dehydro-3-deoxy-6-phospho-D-gluconate <=> D-Glyceraldehyde 3-phosphate + Pyruvate (R05605, EC 4.1.2.14). Catalysed by 2-dehydro-3-deoxyphosphogluconate aldolase / (4S)-4-hydroxy-2-oxoglutarate aldolase: Rpic_4192.

Reaction sequence 43:
1. Glycine + Lipoylprotein <=> [Protein]-S8-aminomethyldihydrolipoyllysine + CO2 (R03425, EC 1.4.4.2). Catalysed by glycine cleavage system P protein (glycine dehydrogenase): Rpic_3489.
2. [Protein]-S8-aminomethyldihydrolipoyllysine + Tetrahydrofolate <=> Dihydrolipoylprotein + 5,10-Methylenetetrahydrofolate + Ammonia (R04125, EC 2.1.2.10). Catalysed by glycine cleavage system T protein (aminomethyltransferase): Rpic_3487.
3. Dihydrolipoylprotein <=> Lipoylprotein. Dihydrolipoylprotein + NAD+ <=> Lipoylprotein + NADH + H+ (R03815, EC 1.8.1.4). Catalysed by dihydrolipoyl dehydrogenase: Rpic_1099, Rpic_1944.
4. From the substrate of step 2: Glycine + Tetrahydrofolate <=> Ammonia + 5,10-Methylenetetrahydrofolate. Glycine + Tetrahydrofolate + NAD+ <=> 5,10-Methylenetetrahydrofolate + Ammonia + CO2 + NADH + H+ (R01221, EC 1.4.1.27). Catalysed by glycine cleavage system P protein (glycine dehydrogenase): Rpic_3489; dihydrolipoyl dehydrogenase: Rpic_1099, Rpic_1944; glycine cleavage system T protein (aminomethyltransferase): Rpic_3487; glycine cleavage system H protein: Rpic_3488.

Reaction sequence 44:
1. Nitrate <=> Nitrite. Nitrite + Acceptor + H2O <=> Nitrate + Reduced acceptor (R00798, EC 1.7.99.-). Catalysed by nitrate reductase / nitrite oxidoreductase, alpha subunit: Rpic_2520, Rpic_4669; nitrate reductase / nitrite oxidoreductase, beta subunit: Rpic_2519, Rpic_4670; assimilatory nitrate reductase catalytic subunit: Rpic_4167; nitrate reductase gamma subunit: Rpic_2517, Rpic_4672; nitrate reductase (cytochrome): Rpic_2844; nitrate reductase (cytochrome), electron transfer subunit: Rpic_2845. Alternatively: Nitrate + Hydroquinone <=> Nitrite + Quinone + H2O (R09497, EC 1.7.5.1). Catalysed by nitrate reductase / nitrite oxidoreductase, alpha subunit: Rpic_2520, Rpic_4669; nitrate reductase / nitrite oxidoreductase, beta subunit: Rpic_2519, Rpic_4670; nitrate reductase gamma subunit: Rpic_2517, Rpic_4672. Alternatively: 2 Ferrocytochrome + Nitrate <=> 2 Ferricytochrome + Nitrite + H2O (R03071, EC 1.9.6.1). Catalysed by nitrate reductase (cytochrome): Rpic_2844.
2. Nitrite <=> Ammonia. Ammonia + 3 NAD+ + 2 H2O <=> Nitrite + 3 NADH + 3 H+ (R00787, EC 1.7.1.15, 1.7.1.4). Catalysed by nitrite reductase (NADH) large subunit: Rpic_4164; nitrite reductase (NADH) small subunit: Rpic_4165; nitrite reductase [NAD(P)H] large subunit: Rpic_4166.

Reaction sequence 45:
1. Catechol <=> cis,cis-Muconate. Catechol + Oxygen <=> cis,cis-Muconate (R00817, EC 1.13.11.1). Catalysed by catechol 1,2-dioxygenase: Rpic_1363.
2. cis,cis-Muconate <=> (S)-5-Oxo-2,5-dihydrofuran-2-acetate (R06989, EC 5.5.1.1). Catalysed by muconate cycloisomerase: Rpic_1361.

Name of this pathway: Metabolic pathways - Ralstonia pickettii 12J
KEGG pathway rpi01100
